Citric acid cycle in Campylobacter jejuni subsp jejuni 1336
Subsystem of AGORA2 Campylobacter jejuni subsp jejuni 1336, a genome-scale metabolic model of Campylobacter jejuni subsp jejuni 1336, version 2.01. It holds 18 reactions and 21 genes.

1. succinate dehyrdogenase (SUCD4), EC 1.3.99.1
   FADH2 + Ubiquinone-8 <=> FAD + Ubiquinol-8  (cytosol)
   Genes: (C1336_RS06020 or C1336_RS06160) and (C1336_RS06015 or C1336_RS06155)
   MetaNetX MNXR84240

2. aconitase (half-reaction A, Citrate hydro-lyase) (ACONTa), EC 4.2.1.3
   Citrate <=> cis-Aconitate + H2O  (cytosol)
   Genes: C1336_RS04315
   MetaNetX MNXR443

3. aconitase (half-reaction B, Isocitrate hydro-lyase) (ACONTb), EC 4.2.1.3
   cis-Aconitate + H2O <=> Isocitrate  (cytosol)
   Genes: C1336_RS04315
   MetaNetX MNXR30609

4. Isocitrate Dehydrogenase (NADP) (ICDHy), EC 1.1.1.42
   Isocitrate + NADP+ => 2-Oxoglutarate + CO2 + NADPH  (cytosol)
   Genes: 683082.3.1709_10.peg or 683082.3.1709_10.peg

5. 2-oxoglutarate synthase (rev) (OOR2r), EC 1.2.7.3
   CO2 + Reduced ferredoxin + Succinyl-CoA <=> 2-Oxoglutarate + CoA + Oxidized ferredoxin + H+  (cytosol)
   Genes: 683082.3.1713_16.peg or 683082.3.1714_14.peg or 683082.3.1716_17.peg
   MetaNetX MNXR84838

6. citrate synthase (CS), EC 2.3.3.1, 2.3.3.16, 2.3.3.3
   Acetyl-CoA + H2O + Oxaloacetate => Citrate + CoA + H+  (cytosol)

7. Oxaloacetate synthase, reversible (OAASr), EC 2.3.3.1, 2.3.3.3, 4.1.3.7
   Citrate + CoA + H+ <=> Acetyl-CoA + H2O + Oxaloacetate  (cytosol)
   Genes: 683082.3.3.peg
   MetaNetX MNXR1298

8. Malate Dehydrogenase (MDH), EC 1.1.1.299, 1.1.1.37
   L-malate + NAD+ <=> H+ + NADH + Oxaloacetate  (cytosol)
   Genes: 683082.3.1710_38.peg
   Rhea 21435; KEGG R00342; MetaNetX MNXR101439

9. ITP oxaloacetate carboxy lyase adding ITP phosphoenolpyruvate forming, irreversible (OAACLi)
   ITP(3-) + Oxaloacetate => CO2 + IDP(3-) + Phosphoenolpyruvate  (cytosol)
   Genes: C1336_RS04380

10. phosphoenolpyruvate carboxykinase (PPCK), EC 4.1.1.49
   ATP + Oxaloacetate => ADP + CO2 + Phosphoenolpyruvate  (cytosol)
   Genes: 683082.3.513_20.peg

11. fumarate reductase (FRD7), EC 1.3.99.1
   Fumarate + Ubiquinol-8 => Ubiquinone-8 + Succinate  (cytosol)

12. succinate dehydrogenase (SUCD1), EC 1.3.5.2
   FAD + Succinate <=> FADH2 + Fumarate  (cytosol)
   Genes: ((C1336_RS06160 or C1336_RS06020) and (C1336_RS06015 or C1336_RS06155) and unknown gene) or WP_002861159.1
   MetaNetX MNXR82874

13. Fumarase (FUM), EC 4.2.1.2
   Fumarate + H2O <=> L-malate  (cytosol)
   Genes: 683082.3.1019_36.peg or 683082.3.405_36.peg
   Rhea 12463; KEGG R01082; MetaNetX MNXR99705

14. (S)-Malate:FAD oxidoreductase, irreversible (MALFADOi)
   FAD + L-malate => FADH2 + Oxaloacetate  (cytosol)
   Genes: WP_002861151.1 or C1336_RS06240

15. Malate dehydrogenase (ubiquinone 8 as acceptor) (MDH2), EC 1.1.5.4
   L-malate + Ubiquinone-8 => Oxaloacetate + Ubiquinol-8  (cytosol)
   Genes: 683082.3.1569_40.peg
   MetaNetX MNXR69427

16. Malate dehydrogenase (menaquinone 8 as acceptor) (MDH3), EC 1.1.5.4
   L-malate + Menaquinone 8 => Menaquinol 8 + Oxaloacetate  (cytosol)
   Genes: 683082.3.1569_40.peg
   MetaNetX MNXR26688

17. succinate dehydrogenase (irreversible) (SUCDi), EC 1.3.5.2
   Ubiquinone-8 + Succinate => Fumarate + Ubiquinol-8  (cytosol)
   MetaNetX MNXR69008

18. succinyl-CoA synthetase (ADP-forming) (SUCOAS), EC 6.2.1.5
   ATP + CoA + Succinate <=> ADP + phosphate + Succinyl-CoA  (cytosol)
   Genes: 683082.3.1711_21.peg or 683082.3.1712_20.peg
   MetaNetX MNXR4958

Genes: C1336_RS04315, 683082.3.1019_36.peg, 683082.3.405_36.peg, 683082.3.1709_10.peg, WP_002861151.1, C1336_RS06240, 683082.3.1710_38.peg, 683082.3.1569_40.peg, C1336_RS04380, 683082.3.3.peg, 683082.3.1713_16.peg, 683082.3.1714_14.peg, 683082.3.1716_17.peg, 683082.3.513_20.peg, C1336_RS06160, C1336_RS06020, C1336_RS06015, C1336_RS06155, WP_002861159.1, 683082.3.1711_21.peg, 683082.3.1712_20.peg